Valine, leucine and isoleucine biosynthesis in Eubacterium sp. CAG:192
Subsystem of 1262883.0 (lanl/friendlyNets), a genome-scale metabolic model of Eubacterium sp. CAG:192. It holds 10 reactions and 7 genes.
The model file names no subsystems; reactions are grouped by the subsystem or pathway that their identifiers have in BiGG, VMH, KEGG or MetaCyc, so a group may be only a fragment of its pathway.

- H2O + Acetyl-CoA + 3-Methyl-2-oxobutanoate => 2-Isopropylmalate + CoA + H+ in the cytosol. acetyl-CoA:3-methyl-2-oxobutanoate C-acetyltransferase (thioester-hydrolysing, carboxymethyl-forming) (EC 2.3.3.13, 4.1.3.12), encoded by CDB12389.1.
- 2-Isopropylmalate <=> H2O + 2-Isopropylmaleate in the cytosol. 2-Isopropylmalate hydro-lyase (EC 4.2.1.33), encoded by CDB13985.1 or CDB13984.1 or (CDB13985.1 and CDB13984.1).
- 3-Isopropylmalate <=> 2-Isopropylmaleate + H2O in the cytosol. 3-Isopropylmalate hydro-lyase (EC 4.2.1.33), encoded by CDB13985.1 or CDB13984.1 or (CDB13985.1 and CDB13984.1).
- NAD + 3-Isopropylmalate <=> 2-isopropyl-3-oxosuccinate + NADH + H+ in the cytosol. 3-Isopropylmalate:NAD+ oxidoreductase (EC 1.1.1.85), encoded by CDB12579.1.
- H+ + 2-isopropyl-3-oxosuccinate => CO2 + 4MOP in the cytosol. 2-Oxo-4-methyl-3-carboxypentanoate decarboxylation, no gene assigned.
- NADH + CO2 + 2-Oxobutyrate <=> D-erythro-3-Methylmalate + NAD in the cytosol. (2R,3S)-3-methylmalate:NAD+ oxidoreductase (EC 1.1.1.85), encoded by CDB12579.1.
- Pyruvate + H+ + 2-Oxobutyrate => 2-Aceto-2-hydroxybutanoate + CO2 in the cytosol. pyruvate:2-oxobutanoate acetaldehydetransferase (decarboxylating) (EC 2.2.1.6), encoded by CDB12577.1 or CDB12419.1.
- 2-Aceto-2-hydroxybutanoate => (R)-3-Hydroxy-3-methyl-2-oxopentanoate in the cytosol. (S)-2-Aceto-2-hydroxybutanoate:NADP+ oxidoreductase (isomerizing) (EC 1.1.1.86, 5.4.99.3), no gene assigned.
- NADPH + H+ + (R)-3-Hydroxy-3-methyl-2-oxopentanoate => NADP + 2,3-Dihydroxy-3-methylvalerate in the cytosol. (R)-2,3-Dihydroxy-3-methylpentanoate:NADP+ oxidoreductase (isomerizing) (EC 1.1.1.86), no gene assigned.
- 2,3-Dihydroxy-3-methylvalerate => H2O + 3MOP in the cytosol. (R)-2,3-Dihydroxy-3-methylpentanoate hydro-lyase (EC 4.2.1.9), encoded by CDB12578.1.

Genes: CDB12389.1, CDB13985.1, CDB13984.1, CDB12579.1, CDB12578.1, CDB12577.1, CDB12419.1